One subsystem of iCV675 (Cecilio8422/iHol_GSMM), a genome-scale metabolic model of an organism or community that the file does not name: 20 reactions and 22 genes.

1. tyrosyl-tRNA synthetase, EC 6.1.1.1
   ATP + tRNA(Tyr) + L-Tyrosine -> AMP + Diphosphate + L-Tyrosyl-tRNA(Tyr)  (boundary)
   Genes: RBRH_02065

2. Methionyl-tRNA synthetase, EC 6.1.1.10
   ATP + L-Methionine + tRNA(Met) -> AMP + L-Methionyl-tRNA (Met) + Diphosphate  (boundary)
   Genes: RBRH_03128

3. Methionyl-tRNA formyltransferase, EC 2.1.2.9
   10-Formyltetrahydrofolate + L-Methionyl-tRNA (Met) -> N-Formylmethionyl-tRNA + H+ + 5,6,7,8-Tetrahydrofolate  (boundary)
   Genes: RBRH_01268 or RBRH_03681

4. Seryl-tRNA synthetase, EC 6.1.1.11
   ATP + L-Serine + tRNA(Ser) -> AMP + Diphosphate + L-Seryl-tRNA(Ser)  (boundary)
   Genes: RBRH_01029

5. Seryl-tRNA synthetase (selenocystein), EC 6.1.1.11
   ATP + L-Serine + tRNA(SeCys) -> AMP + Diphosphate + L-Seryl-tRNA(Sec)  (boundary)
   Genes: RBRH_01029

6. Aspartyl-tRNA synthetase, EC 6.1.1.12
   L-Aspartate + ATP + tRNA(Asp) -> AMP + L-Aspartyl-tRNA(Asp) + Diphosphate  (boundary)
   Genes: RBRH_02095

7. Glycyl-tRNA synthetase, EC 6.1.1.14
   ATP + Glycine + tRNA(Gly) -> AMP + Glycyl-tRNA(Gly) + Diphosphate  (boundary)
   Genes: RBRH_02011 and RBRH_02010

8. Prolyl-tRNA synthetase, EC 6.1.1.15
   ATP + L-Proline + tRNA(Pro) -> AMP + Diphosphate + L-Prolyl-tRNA(Pro)  (boundary)
   Genes: RBRH_03226

9. Cysteinyl-tRNA synthetase, EC 6.1.1.16
   ATP + L-Cysteine + tRNA(Cys) -> AMP + L-Cysteinyl-tRNA(Cys) + Diphosphate  (boundary)
   Genes: RBRH_03960

10. Glutaminyl-tRNA synthetase, EC 6.1.1.18
   ATP + L-Glutamine + tRNA(Gln) -> AMP + L-Glutaminyl-tRNA(Gln) + Diphosphate  (boundary)
   Genes: RBRH_01072

11. Arginyl-tRNA synthetase, EC 6.1.1.19
   L-Arginine + ATP + tRNA(Arg) -> AMP + L-Arginyl-tRNA(Arg) + Diphosphate  (boundary)
   Genes: RBRH_01973

12. Tryptophanyl-tRNA synthetase, EC 6.1.1.2
   ATP + tRNA(Trp) + L-Tryptophan -> AMP + Diphosphate + L-Tryptophanyl-tRNA(Trp)  (boundary)
   Genes: RBRH_03858

13. Phenylalanyl-tRNA synthetase, EC 6.1.1.20
   ATP + L-Phenylalanine + tRNA(Phe) -> AMP + L-Phenylalanyl-tRNA(Phe) + Diphosphate  (boundary)
   Genes: RBRH_02833 and RBRH_02832

14. Histidyl-tRNA synthetase, EC 6.1.1.21
   ATP + L-Histidine + tRNA(His) -> AMP + L-Histidyl-tRNA(His) + Diphosphate  (boundary)
   Genes: RBRH_03731

15. Threonyl-tRNA synthetase, EC 6.1.1.3
   ATP + L-Threonine + tRNA(Thr) -> AMP + Diphosphate + L-Threonyl-tRNA(Thr)  (boundary)
   Genes: RBRH_02828

16. Leucyl-tRNA synthetase, EC 6.1.1.4
   ATP + L-Leucine + tRNA(Leu) -> AMP + L-Leucyl-tRNA(Leu) + Diphosphate  (boundary)
   Genes: RBRH_03180

17. Isoleucyl-tRNA synthetase, EC 6.1.1.5
   ATP + L-Isoleucine + tRNA(Ile) -> AMP + L-Isoleucyl-tRNA(Ile) + Diphosphate  (boundary)
   Genes: RBRH_00936

18. Lysyl-tRNA synthetase, EC 6.1.1.6
   ATP + L-Lysine + tRNA(Lys) -> AMP + L-Lysine-tRNA (Lys) + Diphosphate  (boundary)
   Genes: RBRH_03834

19. Alanyl-tRNA synthetase, EC 6.1.1.7
   L-Alanine + ATP + tRNA(Ala) -> L-Alanyl-tRNA(Ala) + AMP + Diphosphate  (boundary)
   Genes: RBRH_01067

20. Valyl-tRNA synthetase, EC 6.1.1.9
   ATP + tRNA(Val) + L-Valine -> AMP + Diphosphate + L-Valyl-tRNA(Val)  (boundary)
   Genes: RBRH_01058

Subsystem: tRNA Charging